AGORA2 Staphylococcus aureus M0375: Terpenoid backbone biosynthesis
Organism: Staphylococcus aureus M0375
8 reactions and 5 genes.

1. 1-deoxy-D-xylulose 5-phosphate synthase (DXPS), EC 4.1.3.37
   Glyceraldehyde 3-phosphate + H+ + Pyruvate -> CO2 + 1-deoxy-D-xylulose 5-phosphate  (cytosol)

2. geranylgeranyltranstransferase (GGTT), EC 2.5.1.81
   2-trans,6-trans,10-trans-geranylgeranyl diphosphate(3-) + Isopentenyl diphosphate -> all-trans-Pentaprenyl diphosphate + Diphosphate  (cytosol)
   Genes: UI5_RS15055 or UI5_RS15065

3. trans-pentaprenyltranstransferase (PPTT), EC 2.5.1.90
   Isopentenyl diphosphate + all-trans-Pentaprenyl diphosphate -> all-trans-Hexaprenyl diphosphate + Diphosphate  (cytosol)
   Genes: UI5_RS15055 or UI5_RS15065

4. trans-hexaprenyltranstransferase (HEXTT), EC 2.5.1.30
   all-trans-Hexaprenyl diphosphate + Isopentenyl diphosphate -> all-trans-Heptaprenyl diphosphate + Diphosphate  (cytosol)
   Genes: UI5_RS15055 and UI5_RS15065

5. all-trans-Heptaprenyltransferase (HETT), EC 2.5.1.90
   all-trans-Heptaprenyl diphosphate + Isopentenyl diphosphate -> all-trans-Octaprenyl diphosphate + Diphosphate  (cytosol)

6. 2-C-methyl-D-erythritol 4-phosphate cytidylyltransferase (MEPCT), EC 2.7.7.60
   2-C-methyl-D-erythritol 4-phosphate + CTP + H+ -> 4-(cytidine 5-diphospho)-2-C-methyl-D-erythritol + Diphosphate  (cytosol)
   Genes: UI5_RS08015 or UI5_RS07995

7. 4-(cytidine 5-diphospho)-2-C-methyl-D-erythritol kinase (CDPMEK), EC 2.7.1.148
   4-(cytidine 5-diphospho)-2-C-methyl-D-erythritol + ATP -> 2-phospho-4-(cytidine 5-diphospho)-2-C-methyl-D-erythritol + ADP + H+  (cytosol)
   Genes: UI5_RS09070

8. prenyl transferase (PREN), EC 2.5.1.30
   Farnesyl diphosphate + 4 Isopentenyl diphosphate -> all-trans-Heptaprenyl diphosphate + 4 Diphosphate  (cytosol)